Propanoate metabolism in Escherichia coli KTE28
Subsystem of AGORA2 Escherichia coli KTE28, a genome-scale metabolic model of Escherichia coli KTE28, version 2.01. It holds 18 reactions and 37 genes.

1. S Propane 1 2 diol dehydratase, EC 4.2.1.28
   (S)-propane-1,2-diol => H2O + Propanal  (cytosol)
   Genes: (WP_001524957.1 or WEO_RS12350) or (WP_001524960.1 or WEO_RS12340) or (WEO_RS12345 or WP_001527211.1)

2. 2-Hydroxybutyrate:NAD+ Oxidoreductase, EC 1.1.1.27
   2-Hydroxybutyrate + NAD+ <=> 2-Oxobutanoate + H+ + NADH  (cytosol)
   Genes: WEO_RS04295

3. 2-Oxobutanoate formate lyase, EC 2.3.1.54
   2-Oxobutanoate + CoA => Formate + Propanoyl-CoA  (cytosol)
   Genes: (WEO_RS19190 or WEO_RS06675 or WEO_RS02420) or WEO_RS06675

4. 2-Methylcitrate Synthase, EC 2.3.3.5
   H2O + Oxaloacetate + Propanoyl-CoA => 2-methylcitrate(3-) + CoA + H+  (cytosol)
   Genes: (WP_001285909.1 or WEO_RS21255) or WEO_RS02100

5. 2-methylcitrate dehydratase, EC 4.2.1.79
   2-methylcitrate(3-) => (Z)-but-2-ene-1,2,3-tricarboxylate + H2O  (cytosol)
   Genes: WEO_RS21250 or WP_001524142.1

6. 2-methylisocitrate dehydratase, EC 4.2.1.99
   (Z)-but-2-ene-1,2,3-tricarboxylate + H2O => (2S,3R)-3-hydroxybutane-1,2,3-tricarboxylate  (cytosol)

7. methylisocitrate lyase, EC 4.1.3.30
   (2S,3R)-3-hydroxybutane-1,2,3-tricarboxylate <=> Pyruvate + Succinate  (cytosol)
   Genes: WP_000052198.1 or WEO_RS21260

8. Malonyl CoA pyruvate carboxytransferase
   Malonyl-CoA + Pyruvate <=> Acetyl-CoA + Oxaloacetate  (cytosol)
   Genes: WEO_RS00755

9. S 2 Methyl 3 oxopropanoyl CoA pyruvate carboxyltransferase
   (S)-methylmalonyl-CoA(5-) + Pyruvate <=> Oxaloacetate + Propanoyl-CoA  (cytosol)
   Genes: WEO_RS00755

10. Propanoyl-CoA:acetyl-CoA C-acyltransferase
   choloyl-CoA(4-) + Propanoyl-CoA <=> 3alpha,7alpha,12alpha-trihydroxy-24-oxo-5beta-cholestan-26-oyl-CoA(4-) + CoA  (cytosol)
   Genes: WP_024186886.1 or WEO_RS21230

11. Phosphate acetyltransferase, EC 2.3.1.8
   phosphate + Propanoyl-CoA => CoA + Propanoyl phosphate  (cytosol)
   Genes: WP_000584522.1 or WEO_RS10885 or WP_001527369.1

12. Propionate kinase, EC 2.7.2.1
   ADP + Propanoyl phosphate <=> ATP + Propionate  (cytosol)
   Genes: (WEO_RS06670 or WP_000095707.1 or WEO_RS10890) or WEO_RS06670 or WEO_RS06670

13. Acetate Coenzyme A Ligase (ADP-Forming), EC 6.2.1.13
   ATP + CoA + Propionate => ADP + phosphate + Propanoyl-CoA  (cytosol)
   Genes: (WEO_RS21245 or WP_000010274.1) and (WEO_RS01715 or WP_001523682.1)

14. Acetyl Coenzyme A Synthase (Propionate), EC 6.2.1.17
   ATP + CoA + Propionate => AMP + Propanoyl-CoA + Diphosphate  (cytosol)
   Genes: WEO_RS21245 or WP_000010274.1

15. 3-Hydroxypropionate Dehydrogenase, EC 1.1.1.59
   3-hydroxypropionate + NAD+ <=> H+ + 3-oxopropanoate + NADH  (cytosol)
   Genes: WEO_RS14635

16. 3-Oxopropanoate:NADP+ oxidoreductase (decarboxylating, CoA-acetylating)
   CoA + 3-oxopropanoate + NADP+ <=> H+ + Malonyl-CoA + NADPH  (cytosol)
   Genes: WP_000799949.1 or WP_001289165.1 or WEO_RS05180

17. Acetoacetyl Coenzyme A:Acetate Coa-Transferase, EC 6.2.1.16
   Acetoacetate + ATP + CoA => Acetoacetyl-CoA + AMP + Diphosphate  (cytosol)
   Genes: unknown gene and (WP_001295492.1 or WEO_RS13565)

18. Methylmalonyl-CoA mutase, EC 5.4.99.2
   Succinyl-CoA <=> (R)-methylmalonyl-CoA(5-)  (cytosol)
   Genes: WEO_RS07830